output_orthofinder_from_CFT073 (PaulineGHG/aucomana): dTMP de novo biosynthesis (mitochondrial)
Organism: an organism or community that the file does not name
3 reactions and 3 genes.

1. Dihydrofolate reductase
   a 7,8-dihydrofolate + NADPH + H+ => a tetrahydrofolate + NADP+  (cytosol)
   Genes: UTI89_C0054

2. Serine hydroxymethyltransferase
   L-serine + a tetrahydrofolate <=> a 5,10-methylenetetrahydrofolate + glycine + H2O  (cytosol)
   Genes: UTI89_C2870

3. Thymidylate synthase
   a 5,10-methylenetetrahydrofolate + dUMP => dTMP + a 7,8-dihydrofolate  (cytosol)
   Genes: UTI89_C3229